Organism: Bos taurus
Category: Metabolic

## Summary
A triglyceride (TG, triacylglycerol, TAG, or triacylglyceride) is an ester derived from glycerol and three fatty acids. Triglycerides are the main constituents of body fat in humans and other animals, as well as vegetable fat. They are also present in the blood to enable the bidirectional transference of adipose fat and blood glucose from the liver, and are a major component of human skin oils (Wikipedia). De novo biosynthesis of triglycerides is also known as the phosphatidic acid pathway, and it is mainly associated with the liver and adipose tissue. All membrane-localized enzymes are coloured dark green in the image. First, dihydroxyacetone phosphate (or glycerone phosphate) from glycolysis is used by the cytosolic enzyme glycerol-3-phosphate dehydrogenase [NAD(+)] to synthesize sn-glycerol 3-phosphate. Second, the mitochondrial outer membrane enzyme glycerol-3-phosphate acyltransferase esterifies an acyl-group to the sn-1 position of sn-glycerol 3-phosphate to form 1-acyl-sn-glycerol 3-phosphate (lysophosphatidic acid or LPA). The next three steps are localized to the endoplasmic reticulum membrane. The enzyme 1-acyl-sn-glycerol-3-phosphate acyltransferase converts LPA into phosphatidic acid (1,2-diacyl-sn-glycerol 3-phosphate) by esterifying an acyl-group to the sn-2 position of the glycerol backbone. Next, magnesium-dependent phosphatidate phosphatase catalyzes the conversion of phosphatidic acid into diacylglycerol. Last, the enzyme diacylglycerol O-acyltransferase synthesizes triacylglycerol from diacylglycerol and a fatty acyl-CoA.

## Reactions and transport
1. NADH + Dihydroxyacetone phosphate + Hydrogen Ion => NAD + Glycerol 3-phosphate; catalyst: Glycerol-3-phosphate dehydrogenase [NAD(+)], cytoplasmic (GPD1)
2. Palmityl-CoA + Glycerol 3-phosphate => Coenzyme A + LPA(16:0/0:0); catalyst: Dihydroxyacetone phosphate acyltransferase (GNPAT)
3. Transport: LPA(16:0/0:0) [Mitochondrial Outer Membrane] => LPA(16:0/0:0) [Endoplasmic Reticulum Membrane]
4. Osbondoyl-CoA + LPA(16:0/0:0) => Coenzyme A + PA(16:0/22:5(4Z,7Z,10Z,13Z,16Z)); catalyst: 1-acyl-sn-glycerol-3-phosphate acyltransferase alpha (AGPAT1)
5. Water + PA(16:0/22:5(4Z,7Z,10Z,13Z,16Z)) => DG(16:0/22:5(4Z,7Z,10Z,13Z,16Z)/0:0) + Phosphate; catalyst: Lipin 1 (LPIN1)
6. Osbondoyl-CoA + DG(16:0/22:5(4Z,7Z,10Z,13Z,16Z)/0:0) => Coenzyme A + TG(16:0/22:5(4Z,7Z,10Z,13Z,16Z)/22:5(4Z,7Z,10Z,13Z,16Z)); catalyst: Diacylglycerol O-acyltransferase 1 (DGAT1)

## Linked pathways
Glycolysis via Dihydroxyacetone phosphate

## Proteins
Glycerol-3-phosphate dehydrogenase [NAD(+)], cytoplasmic (GPD1, Q5EA88); Dihydroxyacetone phosphate acyltransferase (GNPAT, A4IF87); Lipin 1 (LPIN1, E1BPE8); Diacylglycerol O-acyltransferase 1 (DGAT1, Q8MK44); 1-acyl-sn-glycerol-3-phosphate acyltransferase alpha (AGPAT1, Q95JH2)

## Metabolites
Coenzyme A; DG(16:0/22:5(4Z,7Z,10Z,13Z,16Z)/0:0); Dihydroxyacetone phosphate; Glycerol 3-phosphate; Hydrogen Ion; LPA(16:0/0:0); NAD; NADH; Osbondoyl-CoA; PA(16:0/22:5(4Z,7Z,10Z,13Z,16Z)); Palmityl-CoA; Phosphate; TG(16:0/22:5(4Z,7Z,10Z,13Z,16Z)/22:5(4Z,7Z,10Z,13Z,16Z)); Water

Pathway: De Novo Triacylglycerol Biosynthesis TG(16:0/22:5(4Z,7Z,10Z,13Z,16Z)/22:5(4Z,7Z,10Z,13Z,16Z)) (SMP0074207, PW075223)